Cardiolipin Biosynthesis CL(i-12:0/a-13:0/i-12:0/i-21:0)[rac] (PW420320)

Organism: Mus musculus
Category: Metabolic
Propagated by homology from PW362785

Description:
Cardiolipin (CL) is an important component of the inner mitochondrial membrane where it constitutes about 20% of the total lipid composition. It is essential for the optimal function of numerous enzymes that are involved in mitochondrial energy metabolism (Wikipedia). Cardiolipin biosynthesis occurs mainly in the mitochondria, but there also exists an alternative synthesis route for CDP-diacylglycerol that takes place in the endoplasmic reticulum. This second route may supplement this pathway. All membrane-localized enzymes are coloured dark green in the image. First, dihydroxyacetone phosphate (or glycerone phosphate) from glycolysis is used by the cytosolic enzyme glycerol-3-phosphate dehydrogenase [NAD(+)] to synthesize sn-glycerol 3-phosphate. Second, the mitochondrial outer membrane enzyme glycerol-3-phosphate acyltransferase esterifies an acyl-group to the sn-1 position of sn-glycerol 3-phosphate to form 1-acyl-sn-glycerol 3-phosphate (lysophosphatidic acid or LPA). Third, the enzyme 1-acyl-sn-glycerol-3-phosphate acyltransferase converts LPA into phosphatidic acid (PA or 1,2-diacyl-sn-glycerol 3-phosphate) by esterifying an acyl-group to the sn-2 position of the glycerol backbone. PA is then transferred to the inner mitochondrial membrane to continue cardiolipin synthesis. Fourth, magnesium-dependent phosphatidate cytidylyltransferase catalyzes the conversion of PA into CDP-diacylglycerol. Fifth, CDP-diacylglycerol--glycerol-3-phosphate 3-phosphatidyltransferase synthesizes phosphatidylglycerophosphate (PGP). Sixth, phosphatidylglycerophosphatase and protein-tyrosine phosphatase dephosphorylates PGP to form phosphatidylglycerol (PG). Last, cardiolipin synthase catalyzes the synthesis of cardiolipin by transferring a phosphatidyl group from a second CDP-diacylglycerol to PG. It requires a divalent metal cation cofactor.

Reactions among these elements:
1. Dihydroxyacetone phosphate + NADH => Glycerol 3-phosphate + NAD; catalyst: Glycerol-3-phosphate dehydrogenase [NAD(+)], cytoplasmic (Gpd1)
2. Isododecanoyl-CoA + Glycerol 3-phosphate => Coenzyme A + LysoPA(i-12:0/0:0); catalyst: Glycerol-3-phosphate acyltransferase
3. LysoPA(i-12:0/0:0) + Anteisotridecanoyl-CoA => PA(i-12:0/a-13:0) + Coenzyme A; catalyst: 1-Acyl-sn-glycerol-3-phosphate acyltransferase epsilon
4. Cytidine triphosphate + PA(i-12:0/a-13:0) => Pyrophosphate + CDP-DG(i-12:0/a-13:0); catalyst: Phosphatidate cytidylyltransferase 2
5. CDP-DG(i-12:0/a-13:0) + Glycerol 3-phosphate => PGP(i-12:0/a-13:0) + Cytidine monophosphate; catalyst: CDP-diacylglycerol--glycerol-3-phosphate 3-phosphatidyltransferase, mitochondrial

Proteins:
Glycerol-3-phosphate dehydrogenase [NAD(+)], cytoplasmic (Gpd1, P13707); Glycerol-3-phosphate dehydrogenase [NAD(+)], cytoplasmic (Gpd1, Q5DTS5); 1-Acyl-sn-glycerol-3-phosphate acyltransferase epsilon (Agpat5, Q9D1E8); 1-acyl-sn-glycerol-3-phosphate acyltransferase epsilon (Agpat5, Q8CGN6); Phosphatidate cytidylyltransferase 2 (Cds2, Q99L43); Phosphatidate cytidylyltransferase 2 (Cds2, Q6NSU1); CDP-diacylglycerol--glycerol-3-phosphate 3-phosphatidyltransferase, mitochondrial (Pgs1, Q8BHF7); CDP-diacylglycerol--glycerol-3-phosphate 3-phosphatidyltransferase, mitochondrial (Pgs1, Q8R4R7); Phosphatidylglycerophosphatase and protein-tyrosine phosphatase 1 (Ptpmt1, Q66GT5); Phosphatidylglycerophosphatase and protein-tyrosine phosphatase 1 (Ptpmt1, Q9D622); Glycerol-3-phosphate acyltransferase; Cardiolipin synthase

Genes in the diagram:
Gpam, Crls1

Metabolites:
Anteisotridecanoyl-CoA; CDP-DG(i-12:0/a-13:0); CDP-DG(i-12:0/i-21:0); Coenzyme A; Cytidine monophosphate; Cytidine triphosphate; Dihydroxyacetone phosphate; Glycerol 3-phosphate; Hydrogen Ion; Isododecanoyl-CoA; LysoPA(i-12:0/0:0); NAD; NADH; PA(i-12:0/a-13:0); PG(16:0/16:0); PGP(i-12:0/a-13:0); Phosphate; Pyrophosphate; Water